Starch and sucrose metabolism in Haemophilus influenzae 7P49H1
Subsystem of AGORA2 Haemophilus influenzae 7P49H1, a genome-scale metabolic model of Haemophilus influenzae 7P49H1, version 2.01. It holds 6 reactions and 3 genes.
Reactions are grouped by the subsystem they have in other AGORA2 strains.

reaction | equation | compartment | EC | gene rule | PMID
Amylomaltase (maltotriose) | Maltose + maltotriose => D-glucose + Maltotetraose | cytoplasm | 2.4.1.25 | CGSHI7P49H1_RS03690 | -
Amylomaltase (maltotetraose) | Maltose + Maltotetraose => D-glucose + maltopentaose | cytoplasm | 2.4.1.25 | CGSHI7P49H1_RS03690 | -
Amylomaltase (maltopentaose) | Maltose + maltopentaose => D-glucose + Maltohexaose | cytoplasm | 2.4.1.25 | CGSHI7P49H1_RS03690 | -
Amylomaltase (maltohexaose) | Maltose + Maltohexaose => D-glucose + maltoheptaose | cytoplasm | 2.4.1.25 | CGSHI7P49H1_RS03690 | -
glycogen synthase (ADPGlc) | ADP alpha-D-glucoside(2-) => ADP + Glycogen + H+ | cytoplasm | 2.4.1.21 | CGSHI7P49H1_RS03710 | -
glycogen phosphorylase | Glycogen + phosphate => D-Glucose 1-phosphate | cytoplasm | - | CGSHI7P49H1_RS03715 | -